Path2Models BMID000000140265: Starch and sucrose metabolism
Organism: Leuconostoc gasicomitatum (strain DSM 15947 / CECT 5767 / JCM 12535 / LMG 18811 / TB1-10)
19 reactions and 33 genes.
The model assigns no subsystems; reactions are grouped by the KEGG pathway of their KEGG reaction, so a group may be only a fragment of its pathway. Arrows are two-way because the pipeline did not curate directions.

reaction | equation | compartment | EC | gene rule | PMID
MNXR35757_i: alpha-D-Glucose 6-phosphate ketol-isomerase | beta-D-fructofuranose 6-phosphate(2-) ⇌ alpha-D-glucose 6-phosphate(2-) | intracellular | 5.3.1.9 | LEGAS_RS08060 or MetaCyc_GHH1_1614_MONOMER | -
MNXR34277_i: alpha-D-Glucose 1-phosphate 1,6-phosphomutase | alpha-D-glucose 6-phosphate(2-) ⇌ alpha-D-glucose 1-phosphate(2-) | intracellular | 5.4.2.10, 5.4.2.2, 5.4.2.5, 5.4.2.6, 5.4.2.8 | LEGAS_RS03350 or MetaCyc_GHH1_1618_MONOMER | -
MNXR37123_i: UTP:alpha-D-glucose-1-phosphate uridylyltransferase | H(+) + diphosphate(3-) + UDP-D-glucose(2-) ⇌ H(+) + UTP (3-) + alpha-D-glucose 1-phosphate(2-) | intracellular | 2.7.7.9 | galU or MetaCyc_GHH1_1295_MONOMER | -
MNXR34806_i: sucrose:phosphate alpha-D-glucosyltransferase | sucrose + phosphate ⇌ beta-D-fructofuranose + alpha-D-glucose 1-phosphate(2-) | intracellular | 2.4.1.7 | gtfA or MetaCyc_GHH1_1300_MONOMER | -
MNXR35952_i: ATP:D-fructose 6-phosphotransferase | H(+) + ADP + beta-D-fructofuranose 6-phosphate(2-) ⇌ beta-D-fructofuranose + ATP | intracellular | 2.7.1.1, 2.7.1.4 | LEGAS_RS07205 | -
MNXR57585_i: Sucrose 6-phosphate fructohydrolase | H2O + Sucrose 6-phosphate ⇌ beta-D-fructofuranose + alpha-D-glucose 6-phosphate(2-) | intracellular | 3.2.1.26, 3.2.1.- | LEGAS_RS00175 or LEGAS_RS00485 or LEGAS_RS03890 | -
MNXR14890_i: ATP:alpha-D-glucose 6-phosphotransferase | H(+) + alpha-D-glucose 6-phosphate(2-) + ADP ⇌ ATP + alpha-D-glucose | intracellular | 2.7.1.1, 2.7.1.2 | LEGAS_RS03770 | -
MNXR11052_i: sucrose alpha-glucohydrolase | sucrose + H2O ⇌ beta-D-fructofuranose + alpha-D-glucose | intracellular | 3.2.1.20, 3.2.1.21, 3.2.1.22, 3.2.1.26, 3.2.1.48 | LEGAS_RS05755 or LEGAS_RS00175 or LEGAS_RS00485 or LEGAS_RS03890 | -
MNXR14508_i: maltose glucohydrolase | maltose + H2O ⇌ 2 alpha-D-glucose | intracellular | 3.2.1.20 | LEGAS_RS05755 | -
MNXR14893_i: 1,4-alpha-D-Glucan glucohydrolase | starch + H2O ⇌ starch + alpha-D-glucose | intracellular | 3.2.1.10, 3.2.1.3 | LEGAS_RS05225 or LEGAS_RS05685 or LEGAS_RS05695 or LEGAS_RS09120 | -
MNXR58100_i: Isomaltose 6-alpha-D-glucanohydrolase | H2O + isomaltose ⇌ D-glucopyranose + alpha-D-glucose | intracellular | 3.2.1.10, 3.2.1.21 | LEGAS_RS05225 or LEGAS_RS05685 or LEGAS_RS05695 or LEGAS_RS09120 or MetaCyc_GHH1_1041_MONOMER or MetaCyc_GHH1_1044_MONOMER or MetaCyc_GHH1_1045_MONOMER or MetaCyc_GHH1_1046_MONOMER or MetaCyc_GHH1_1047_MONOMER | -
MNXR14892_i: alpha-D-Glucose 6-phosphate phosphohydrolase | H2O + alpha-D-glucose 6-phosphate(2-) ⇌ phosphate + alpha-D-glucose | intracellular | 3.1.3.9 | LEGAS_RS03770 | -
MNXR14845_i: Maltose:phosphate 1-beta-D-glucosyltransferase | maltose + phosphate ⇌ D-glucopyranose + beta-D-glucose 1-phosphate(2-) | intracellular | 2.4.1.8 | LEGAS_RS05710 | -
MNXR6562_i: beta-D-Glucose 1-phosphate 1,6-phosphomutase | beta-D-glucose 1-phosphate(2-) ⇌ beta-D-glucose 6-phosphate(2-) | intracellular | 5.4.2.6 | pgmB or pgmB or MetaCyc_GHH1_1619_MONOMER or MetaCyc_GHH1_1620_MONOMER | -
MNXR59801_i: 1,4-alpha-D-Glucan:1,4-alpha-D-glucan 4-alpha-D-glycosyltransferase | maltose ⇌ D-glucopyranose + linear maltodextrin | intracellular | 2.4.1.25 | LEGAS_RS05755 | -
MNXR59326_i: Sucrose:1,4-alpha-D-glucan 4-alpha-D-glucosyltransferase | (1,6-alpha-D-glucosyl)n + sucrose ⇌ (1,6-alpha-D-glucosyl)n + beta-D-fructofuranose | intracellular | 2.4.1.125, 2.4.1.5 | LEGAS_RS05040 | -
MNXR59190_i: protein-Npi-phospho-L-histidine:sugar phosphotransferase | 2 H(+) + Sucrose 6-phosphate + Protein histidine ⇌ sucrose + Protein N(pi)-phospho-L-histidine | intracellular | 2.7.1.69 | LEGAS_RS03885 | -
MNXR5914_i: sucrose-6F-phosphate phosphohydrolase | sucrose + phosphate ⇌ sucrose 6(F)-phosphate(2-) + H2O | intracellular | 3.1.3.24 | MetaCyc_GHH1_1849_MONOMER or MetaCyc_GHH1_1850_MONOMER or MetaCyc_GHH1_1851_MONOMER | -
MNXR14817_i: D-xylose xylohydrolase | H2O + 1,4-beta-D-Xylan ⇌ D-xylose + 1,4-beta-D-Xylan | intracellular | 3.2.1.37 | LEGAS_RS00920 | -

Genes: LEGAS_RS08060, MetaCyc_GHH1_1614_MONOMER, LEGAS_RS03350, MetaCyc_GHH1_1618_MONOMER, LEGAS_RS03770, galU, MetaCyc_GHH1_1295_MONOMER, LEGAS_RS07205, LEGAS_RS00920, LEGAS_RS00175, LEGAS_RS00485, LEGAS_RS03890, LEGAS_RS05755, LEGAS_RS03885, pgmB, MetaCyc_GHH1_1619_MONOMER, MetaCyc_GHH1_1620_MONOMER, LEGAS_RS05710, LEGAS_RS05040, gtfA, MetaCyc_GHH1_1300_MONOMER, LEGAS_RS05225, LEGAS_RS05685, LEGAS_RS05695, LEGAS_RS09120, MetaCyc_GHH1_1041_MONOMER, MetaCyc_GHH1_1044_MONOMER, MetaCyc_GHH1_1045_MONOMER, MetaCyc_GHH1_1046_MONOMER, MetaCyc_GHH1_1047_MONOMER, MetaCyc_GHH1_1849_MONOMER, MetaCyc_GHH1_1850_MONOMER, MetaCyc_GHH1_1851_MONOMER